Glucosinolate biosynthesis in Roseobacter denitrificans (strain ATCC 33942 / OCh 114)
Subsystem of Path2Models BMID000000141474, a genome-scale metabolic model of Roseobacter denitrificans (strain ATCC 33942 / OCh 114). It holds 3 reactions and 6 genes.
The model assigns no subsystems; reactions are grouped by the KEGG pathway of their KEGG reaction, so a group may be only a fragment of its pathway. Arrows are two-way because the pipeline did not curate directions.

1. L-Valine:2-oxoglutarate aminotransferase (MNXR32586_i), EC 2.6.1.42, 2.6.1.6
   3-methyl-2-oxobutanoate + L-glutamate <-> L-valine zwitterion + 2-oxoglutarate  (intracellular)
   Genes: RD1_0553 or RD1_0990 or RD1_1654 or MetaCyc_GJIZ_928_MONOMER or MetaCyc_GJIZ_519_MONOMER or MetaCyc_GJIZ_1558_MONOMER

2. L-Isoleucine:2-oxoglutarate aminotransferase (MNXR31743_i), EC 2.6.1.42, 2.6.1.67
   2-oxoglutarate + L-isoleucine zwitterion <-> (S)-3-methyl-2-oxovalerate + L-glutamate  (intracellular)
   Genes: RD1_0553 or RD1_0990 or RD1_1654 or MetaCyc_GJIZ_928_MONOMER or MetaCyc_GJIZ_519_MONOMER or MetaCyc_GJIZ_1558_MONOMER

3. L-Leucine:2-oxoglutarate aminotransferase (MNXR31792_i), EC 2.6.1.42, 2.6.1.6, 2.6.1.67
   4-methyl-2-oxopentanoate + L-glutamate <-> L-leucine zwitterion + 2-oxoglutarate  (intracellular)
   Genes: RD1_0553 or RD1_0990 or RD1_1654 or MetaCyc_GJIZ_928_MONOMER or MetaCyc_GJIZ_519_MONOMER or MetaCyc_GJIZ_1558_MONOMER